Amino sugar and nucleotide sugar metabolism in an organism or community that the file does not name
Subsystem of Arthrobacter_CORRECTED (javiersolerasanchez/TFG_MicrobialCommunity), a genome-scale metabolic model of an organism or community that the file does not name. It holds 26 reactions and 18 genes.
The model file names no subsystems; reactions are grouped by the subsystem or pathway that their identifiers have in BiGG, VMH, KEGG or MetaCyc, so a group may be only a fragment of its pathway.

1. Reaction Added from: gene association: original name:Protein-N(pai)-phosphohistidine:sugar N(pai)-phosphotransferase added from:Arthrobacter_aurescens_TC1_SEED_model (rxn06202), EC 2.7.1.69
   H+ [cytosol_0] + GLUM [cytosol] + Protein N-pros-phosphohistidine [cytosol] -> D-Glucosamine phosphate [cytosol_0] + Protein histidine [cytosol]

2. D-Glucosamine-6-phosphate ketol-isomerase(deaminating) (rxn00552_c0), EC 3.5.99.6
   H2O + D-Glucosamine phosphate -> NH3 + D-fructose-6-phosphate  (cytosol_0)
   Genes: kb|g.684.peg.577

3. N-Acetyl-D-glucosamine-6-phosphate amidohydrolase (rxn01484_c0), EC 3.5.1.25
   H2O + N-Acetyl-D-glucosamine 6-phosphate <-> Acetate + D-Glucosamine phosphate  (cytosol_0)
   Genes: kb|g.684.peg.1437

4. D-Glucosamine 1-phosphate 1,6-phosphomutase (rxn01485_c0), EC 5.4.2.10
   D-Glucosamine1-phosphate <-> D-Glucosamine phosphate  (cytosol_0)
   Genes: kb|g.684.peg.2709

5. Reaction Added from: gene association: original name:UDP-N-acetyl-D-glucosaminuronate 4-epimerase added from:Arthrobacter_aurescens_TC1_SEED_model (rxn14342), EC 5.1.3.-
   UDP-N-acetyl-D-glucosaminouronate -> UDP-N-acetyl-D-galactosaminuronic acid  (cytosol)

6. Reaction Added from: gene association: original name:CDP-ascarylose:NADP+ 4-oxidoreductase added from:Arthrobacter_aurescens_TC1_SEED_model (rxn14378), EC 1.1.1.-
   NADPH [cytosol_0] + H+ [cytosol_0] + CDP-4-dehydro-3,6-dideoxy-D-glucose epimer [cytosol] -> NADP [cytosol_0] + CDP-ascarylose [cytosol]

7. rxn07476, EC 2.4.2.-, 2.7.8.30
   Undecaprenylphosphate [cytosol_0] + UDP-L-Ara4FN [cytosol] <-> UDP [cytosol_0] + Undecaprenyl phosphate alpha-L-Ara4FN [cytosol]

8. rxn07473, EC 1.1.1.305
   NAD [cytosol_0] + UDPglucuronate [cytosol_0] -> NADH [cytosol_0] + CO2 [cytosol_0] + UDP-L-Ara4O [cytosol]

9. UDP-N-acetylmuramate:NADP+ oxidoreductase (rxn02285_c0), EC 1.1.1.158, 1.3.1.98
   NADP + UDP-MurNAc <-> NADPH + H+ + UDP-N-acetylglucosamine enolpyruvate  (cytosol_0)
   Genes: kb|g.684.peg.2586

10. Phosphoenolpyruvate:UDP-N-acetyl-D-glucosamine (rxn00461_c0), EC 2.5.1.7
   UDP-N-acetylglucosamine + Phosphoenolpyruvate <-> Phosphate + H+ + UDP-N-acetylglucosamine enolpyruvate  (cytosol_0)
   Genes: kb|g.684.peg.1977 or kb|g.684.peg.3583

11. Reaction Added from: gene association: original name:UDP-N-acetylmuramate:NADP+ oxidoreductase added from:Arthrobacter_aurescens_TC1_SEED_model (rxn02284), EC 1.1.1.158, 1.3.1.98
   NAD + UDP-MurNAc <-> NADH + H+ + UDP-N-acetylglucosamine enolpyruvate  (cytosol_0)

12. Reaction Added from: gene association: original name:CDP-ascarylose:NAD+ 4-oxidoreductase added from:Arthrobacter_aurescens_TC1_SEED_model (rxn14262), EC 1.1.1.-
   NADH [cytosol_0] + H+ [cytosol_0] + CDP-4-dehydro-3,6-dideoxy-D-glucose epimer [cytosol] -> NAD [cytosol_0] + CDP-ascarylose [cytosol]

13. Acetyl-CoA:D-glucosamine-1-phosphate N-acetyltransferase (rxn03638_c0), EC 2.3.1.157
   Acetyl-CoA + D-Glucosamine1-phosphate <-> CoA + H+ + N-Acetyl-D-glucosamine1-phosphate  (cytosol_0)
   Genes: kb|g.684.peg.959 and kb|g.684.peg.959

14. UTP:N-acetyl-alpha-D-glucosamine-1-phosphate uridylyltransferase (rxn00293_c0), EC 2.7.7.23
   UTP + N-Acetyl-D-glucosamine1-phosphate <-> PPi + UDP-N-acetylglucosamine  (cytosol_0)
   Genes: kb|g.684.peg.959 and kb|g.684.peg.959

15. UDP-N-acetyl-D-glucosamine 2-epimerase added from:Arthrobacter_aurescens_TC1_SEED_model (rxn00297), EC 5.1.3.14
   UDP-N-acetylglucosamine [cytosol_0] <-> UDP-N-acetyl-D-mannosamine [cytosol]

16. Reaction Added from: gene association: original name:UDP-N-acetyl-D-mannosamine:NAD+ 1-oxidoreductase added from:Arthrobacter_aurescens_TC1_SEED_model (rxn02377), EC 1.1.1.-, 1.1.1.336
   H2O [cytosol_0] + 2 NAD [cytosol_0] + UDP-N-acetyl-D-mannosamine [cytosol] -> 2 NADH [cytosol_0] + 3 H+ [cytosol_0] + UDP-N-acetyl-D-mannosaminouronate [cytosol]

17. UDP-N-acetyl-D-glucosamine 4-epimerase (rxn00295_c0), EC 5.1.3.2, 5.1.3.7
   UDP-N-acetylglucosamine <-> UDP-N-acetyl-D-galactosamine  (cytosol_0)
   Genes: kb|g.684.peg.55 or kb|g.684.peg.2399 or kb|g.684.peg.4293 or kb|g.684.peg.1915 or kb|g.684.peg.3205 or kb|g.684.peg.2387

18. rxn04703, EC 1.1.1.-
   H2O [cytosol_0] + 2 NAD [cytosol_0] + UDP-N-acetyl-D-galactosamine [cytosol_0] -> 2 NADH [cytosol_0] + 3 H+ [cytosol_0] + UDP-N-acetyl-D-galactosaminuronic acid [cytosol]

19. rxn00354, EC 1.1.1.-
   H2O [cytosol_0] + 2 NAD [cytosol_0] + UDP-galactose [cytosol_0] <-> 2 NADH [cytosol_0] + 3 H+ [cytosol_0] + UDPgalacturonate [cytosol]

20. Hexosaminidase (rxn00016_c0), EC 3.2.1.52
   H2O + Chitobiose <-> 2 N-Acetyl-D-glucosamine  (cytosol_0)
   Genes: kb|g.684.peg.3672 or kb|g.684.peg.4656 or kb|g.684.peg.1081 or kb|g.684.peg.3933

21. Reaction Added from: gene association: original name:ATP:N-acetyl-D-glucosamine 6-phosphotransferase added from:Arthrobacter_aurescens_TC1_SEED_model (rxn00892), EC 2.7.1.59
   ATP + N-Acetyl-D-glucosamine <-> ADP + N-Acetyl-D-glucosamine 6-phosphate  (cytosol_0)

22. N-Acetyl-D-glucosamine 6-phosphate 2-epimerase (rxn01506_c0), EC 5.1.3.9
   N-Acetyl-D-glucosamine 6-phosphate -> N-Acetylmannosamine 6-phosphate  (cytosol_0)
   Genes: kb|g.684.peg.4202

23. Reaction Added from: gene association: original name:Protein-N(pai)-phosphohistidine:sugar N(pai)-phosphotransferase added from:Arthrobacter_aurescens_TC1_SEED_model (rxn06883), EC 2.7.1.69
   H+ [cytosol_0] + N-Acetyl-D-glucosamine [cytosol_0] + Protein N-pros-phosphohistidine [cytosol] -> N-Acetyl-D-glucosamine 6-phosphate [cytosol_0] + Protein histidine [cytosol]

24. Reaction Added from: gene association: original name:CDP-abequose:NADP+ 4-oxidoreductase added from:Arthrobacter_aurescens_TC1_SEED_model (rxn13999), EC 1.1.1.-, 1.1.1.341, 4.2.1.-
   NADPH [cytosol_0] + H+ [cytosol_0] + CDP-4-dehydro-3,6-dideoxy-D-glucose [cytosol] -> NADP [cytosol_0] + CDP-abequose [cytosol]

25. Reaction Added from: gene association: original name:CDP-4-dehydro-3,6-dideoxy-D-glucose:NADP+ 3-oxydoreductase added from:Arthrobacter_aurescens_TC1_SEED_model (rxn02433), EC 1.17.1.1
   H2O [cytosol_0] + NADP [cytosol_0] + CDP-4-dehydro-3,6-dideoxy-D-glucose [cytosol] <-> NADPH [cytosol_0] + H+ [cytosol_0] + CDP-4-dehydro-6-deoxy-D-glucose [cytosol]

26. Reaction Added from: gene association: original name:CDP-4-dehydro-3,6-dideoxy-D-glucose:NAD+ 3-oxydoreductase added from:Arthrobacter_aurescens_TC1_SEED_model (rxn02432), EC 1.17.1.1
   H2O [cytosol_0] + NAD [cytosol_0] + CDP-4-dehydro-3,6-dideoxy-D-glucose [cytosol] <-> NADH [cytosol_0] + H+ [cytosol_0] + CDP-4-dehydro-6-deoxy-D-glucose [cytosol]

Genes: kb|g.684.peg.959, kb|g.684.peg.577, kb|g.684.peg.1977, kb|g.684.peg.3583, kb|g.684.peg.2586, kb|g.684.peg.1437, kb|g.684.peg.2709, kb|g.684.peg.3672, kb|g.684.peg.4656, kb|g.684.peg.1081, kb|g.684.peg.3933, kb|g.684.peg.4202, kb|g.684.peg.55, kb|g.684.peg.2399, kb|g.684.peg.4293, kb|g.684.peg.1915, kb|g.684.peg.3205, kb|g.684.peg.2387